A KEGG organism pathway
Organism: Amycolatopsis sp. AA4 (Prokaryotes > Bacteria > Actinomycetota > Amycolatopsis)
Projected from a reference pathway through KEGG orthologs, so not all of it need apply to this organism.

Reactions
UDP-glucose => UDP-glucuronate. UDP-glucose + H2O + 2 NAD+ <=> UDP-glucuronate + 2 NADH + 2 H+ (R00286, EC 1.1.1.22). Catalysed by UDPglucose 6-dehydrogenase: CU254_01495, CU254_39855, CU254_15865.
L-Ribulose 5-phosphate <=> D-Xylulose 5-phosphate (R05850, EC 5.1.3.4). Catalysed by L-ribulose-5-phosphate 4-epimerase: CU254_25435.
L-Galactose => L-Galactono-1,4-lactone. L-Galactose + NAD+ <=> L-Galactono-1,4-lactone + NADH + H+ (R07675, EC 1.1.1.122). Catalysed by D-threo-aldose 1-dehydrogenase: CU254_07505.
D-Glucuronolactone <=> D-Glucarate. D-Glucuronolactone + NAD+ + 2 H2O <=> D-Glucarate + NADH + H+ (R02957, EC 1.2.1.3). Catalysed by aldehyde dehydrogenase (NAD+): CU254_02975, CU254_22060.
D-Glucarate <=> 5-Dehydro-4-deoxy-D-glucarate. D-Glucarate <=> 5-Dehydro-4-deoxy-D-glucarate + H2O (R02752, EC 4.2.1.40). Catalysed by glucarate dehydratase: CU254_22200.
5-Dehydro-4-deoxy-D-glucarate <=> 2,5-Dioxopentanoate. 5-Dehydro-4-deoxy-D-glucarate <=> 2,5-Dioxopentanoate + H2O + CO2 (R02279, EC 4.2.1.41). Catalysed by 5-dehydro-4-deoxyglucarate dehydratase: CU254_22205.
2,5-Dioxopentanoate <=> 2-Oxoglutarate. 2,5-Dioxopentanoate + NADP+ + H2O <=> 2-Oxoglutarate + NADPH + H+ (R00264, EC 1.2.1.3). Catalysed by aldehyde dehydrogenase (NAD+): CU254_02975, CU254_22060.
D-Glucarate <=> 2-Dehydro-3-deoxy-D-glucarate. D-Glucarate <=> 2-Dehydro-3-deoxy-D-glucarate + H2O (R08056, EC 4.2.1.40). Catalysed by glucarate dehydratase: CU254_22200.
D-Galacturonate => D-Galactaro-1,5-lactone. D-Galacturonate + NAD+ <=> D-Galactaro-1,5-lactone + NADH + H+ (R10841, EC 1.1.1.203). Catalysed by uronate dehydrogenase: CU254_22215.
2-Dehydro-3-deoxy-D-xylonate <=> 2,5-Dioxopentanoate. 2-Dehydro-3-deoxy-D-xylonate <=> 2,5-Dioxopentanoate + H2O (R09186, EC 4.2.1.141). Catalysed by 2-dehydro-3-deoxy-D-arabinonate dehydratase: CU254_21935.

Compounds on the reference map, across all species
Pyruvate; 2-Oxoglutarate; UDP-glucose; Ascorbate; GDP-mannose; myo-Inositol; UDP-glucuronate; D-Glucuronate; D-Arabinose; D-Xylulose 5-phosphate; L-Arabinose; D-Galacturonate; 2,5-Dioxopentanoate; L-Arabinonate; D-Tagaturonate; UDP-D-galacturonate; 3-Dehydro-L-gulonate; D-Arabinono-1,4-lactone; 5-Dehydro-4-deoxy-D-glucarate; 2-Dehydro-3-deoxy-L-arabinonate; L-Gulonate; D-Glucarate; D-Arabinonate; D-Galactarate; L-Gulono-1,4-lactone; Monodehydroascorbate; L-Ribulose 5-phosphate; L-Arabinono-1,4-lactone; L-Galactono-1,4-lactone; 2-Hydroxy-3-oxopropanoate; Threonate; L-Galactose; GDP-L-galactose; D-Glucuronolactone; beta-D-Glucuronoside; 3-Dehydro-L-threonate; L-xylo-Hexulonolactone; L-Xylulose 5-phosphate; 2-Dehydro-3-deoxy-D-xylonate; 2-Dehydro-3-deoxy-D-glucarate; 1-Phospho-alpha-D-galacturonate; (4R,5S)-4,5,6-Trihydroxy-2,3-dioxohexanoate; D-Glucuronate 1-phosphate; L-Xylonate; L-Lyxonate; Dehydroascorbate; Dehydro-D-arabinono-1,4-lactone; 3-Dehydro-L-gulonate 6-phosphate; L-Gulose; L-Gulose 1-phosphate; GDP-L-gulose; beta-L-Galactose 1-phosphate; L-Galactonate; L-Ascorbate 6-phosphate; D-Galactaro-1,5-lactone; D-Galactaro-1,4-lactone; L-Galactono-1,5-lactone

This pathway is Ascorbate and aldarate metabolism - Amycolatopsis sp. AA4.
KEGG pathway amyc00053
Class: Metabolism > Carbohydrate metabolism

Related pathways
Citrate cycle (TCA cycle); Pentose and glucuronate interconversions; Fructose and mannose metabolism; Amino sugar and nucleotide sugar metabolism; Glyoxylate and dicarboxylate metabolism
